AGORA2 Klebsiella pneumoniae subsp pneumoniae KPNIH23: ROS detoxification
Organism: Klebsiella pneumoniae subsp pneumoniae KPNIH23
3 reactions and 4 genes.
Reactions are grouped by the subsystem they have in other AGORA2 strains.

1. Superoxide Dismutase, EC 1.15.1.1
   2 H+ + 2 superoxide → Hydrogen peroxide + O2  (cytoplasm)
   Genes: KPNIH23_RS15895 or KPNIH23_RS18900

2. hydrogen peroxide reductase (thioredoxin), EC 1.11.1.7
   Hydrogen peroxide + Reduced thioredoxin → 2 H2O + Oxidized thioredoxin  (cytoplasm)
   Genes: KPNIH23_RS04495

3. Hydrogen-Peroxide:Hydrogen-Peroxide Oxidoreductase Ec:1.11.1.6
   2 Hydrogen peroxide → 2 H2O + O2  (cytoplasm)
   Genes: KPNIH23_RS10045 or KPNIH23_RS10045

Genes: KPNIH23_RS15895, KPNIH23_RS18900, KPNIH23_RS04495, KPNIH23_RS10045